Kineococcus radiotolerans SRS30216 (ModelSEED/ProjectNotebooks): Glycolysis / Gluconeogenesis
Organism: Kineococcus radiotolerans SRS30216 = ATCC BAA-149
16 reactions and 21 genes.
The model file names no subsystems; reactions are grouped by the subsystem or pathway that their identifiers have in BiGG, VMH, KEGG or MetaCyc, so a group may be only a fragment of its pathway.

1. D-Glyceraldehyde-3-phosphate:NAD+ oxidoreductase(phosphorylating) (rxn00781), EC 1.2.1.12, 1.2.1.59
   NAD + Phosphate + Glyceraldehyde3-phosphate <=> NADH + 1,3-Bisphospho-D-glycerate  (cytosol)
   Genes: peg_617

2. ATP:3-phospho-D-glycerate 1-phosphotransferase (rxn01100), EC 2.7.2.3
   ATP + H+ + 3-Phosphoglycerate <=> ADP + 1,3-Bisphospho-D-glycerate  (cytosol)
   Genes: peg_616

3. Ethanol:NAD+ oxidoreductase (rxn00543), EC 1.1.1.1, 1.1.1.71
   NAD + Ethanol <=> NADH + Acetaldehyde + H+  (cytosol)
   Genes: peg_227

4. rxn00544, EC 4.1.1.1
   TPP + Acetaldehyde <=> 2-Hydroxyethyl-ThPP  (cytosol)
   Genes: peg_4289

5. 2-(alpha-Hydroxyethyl)thiamine diphosphate:lipoamide (rxn02342), EC 1.2.4.1
   Lipoamide + 2-Hydroxyethyl-ThPP <=> S-Acetyldihydrolipoamide + TPP  (cytosol)
   Genes: peg_4210 or peg_2586 or peg_4211

6. pyruvate:thiamin diphosphate acetaldehydetransferase (rxn00011), EC 1.2.4.1, 2.2.1.6, 4.1.1.1
   TPP + Pyruvate + H+ => CO2 + 2-Hydroxyethyl-ThPP  (cytosol)
   Genes: peg_1388 or peg_4210 or peg_1387 or peg_2586 or peg_4211 or peg_4289

7. acetyl-CoA:enzyme N6-(dihydrolipoyl)lysine S-acetyltransferase (rxn01871), EC 2.3.1.12
   Dihydrolipoamide + Acetyl-CoA <=> S-Acetyldihydrolipoamide + CoA  (cytosol)
   Genes: peg_4209

8. Acetaldehyde:NAD+ oxidoreductase (rxn00506), EC 1.2.1.3, 1.2.1.5
   NAD + H2O + Acetaldehyde => NADH + Acetate + 2 H+  (cytosol)
   Genes: peg_2072

9. Acetate:CoA ligase (AMP-forming) (rxn00175), EC 6.2.1.1
   ATP + Acetate + CoA + H+ <=> PPi + AMP + Acetyl-CoA  (cytosol)
   Genes: peg_2752 or peg_2909

10. GTP:oxaloacetate carboxy-lyase (transphosphorylating) (rxn00305), EC 4.1.1.32
   GTP + H+ + Oxaloacetate => GDP + CO2 + Phosphoenolpyruvate  (cytosol)
   Genes: peg_2541

11. ATP:pyruvate O2-phosphotransferase (rxn00148), EC 2.7.1.40
   ATP + Pyruvate <=> ADP + Phosphoenolpyruvate  (cytosol)
   Genes: peg_4489

12. 2-Phospho-D-glycerate hydro-lyase (rxn00459), EC 4.2.1.11
   2-Phospho-D-glycerate <=> H2O + Phosphoenolpyruvate  (cytosol)
   Genes: peg_1067

13. D-Glyceraldehyde-3-phosphate ketol-isomerase (rxn00747), EC 5.3.1.1
   Glyceraldehyde3-phosphate <=> Glycerone-phosphate  (cytosol)
   Genes: peg_1163 or peg_3670 or peg_615

14. alpha-D-Glucose 6-phosphate ketol-isomerase (rxn01977), EC 5.1.3.15, 5.3.1.9
   D-glucose-6-phosphate <=> beta-D-Glucose 6-phosphate  (cytosol)
   Genes: peg_2731

15. beta-D-Glucose 6-phosphate ketol-isomerase (rxn02380), EC 5.3.1.9
   beta-D-Glucose 6-phosphate <=> D-fructose-6-phosphate  (cytosol)
   Genes: peg_2731

16. 2-Phospho-D-glycerate 2,3-phosphomutase (rxn01106), EC 5.4.2.1, 5.4.2.11, 5.4.2.12
   2-Phospho-D-glycerate <=> 3-Phosphoglycerate  (cytosol)
   Genes: peg_4162

Genes: peg_617, peg_4209, peg_4289, peg_227, peg_2541, peg_2072, peg_1163, peg_3670, peg_615, peg_4489, peg_2752, peg_2909, peg_4210, peg_2586, peg_4211, peg_2731, peg_1067, peg_1388, peg_1387, peg_616, peg_4162